A KEGG organism pathway
Organism: Pseudomonas putida DLL-E4 (Prokaryotes > Bacteria > other Gammaproteobacteria > Pseudomonas)
The steps and any description are KEGG's general ones. This genome's genes are matched to them by orthology.

[Interactions and regulation (reference wiring, genes placed by orthology)]
  C18G peptide activates DW66_3512 [phoQ]/DW66_4467 [phoQ].
  DW66_3512 [phoQ]/DW66_4467 [phoQ] activates DW66_3513 [phoP]/DW66_4468 [phoP].
  DW66_1560 [prtC] inhibits LL-37.
  DW66_4285 [cpxR] induces expression of DW66_5130 [amiABC], DW66_2152 [ldtA_B_C_E], DW66_4610 [degP], DW66_0102 [dsbA] and DW66_4325 [PPIA].
  DW66_3193 [acrA]/DW66_4655 [acrA]/DW66_4713 [acrA] binds DW66_3194 [acrB]/DW66_4656 [acrB]/DW66_4714 [acrB].
  The complex of DW66_3193 [acrA]/DW66_4655 [acrA]/DW66_4713 [acrA] + DW66_3194 [acrB]/DW66_4656 [acrB]/DW66_4714 [acrB] binds DW66_5157 [tolC].
  DW66_1148 [lpxA]/DW66_1482 [lpxA] activates KDO2-lipid A.

[Genes]
  DW66_3512: integral membrane sensor signal transduction histidine kinase [K07637; EC 2.7.13.3]
  DW66_4467: integral membrane sensor signal transduction histidine kinase [K07637; EC 2.7.13.3]
  DW66_3513: two component transcriptional regulator [K07660]
  DW66_4468: two component transcriptional regulator [K07660]
  DW66_4390: sulfatase [K03760; EC 2.7.8.43]
  DW66_1560: calcium-binding protein, hemolysin-type [K01406; EC 3.4.24.40]
  DW66_4285: two component transcriptional regulator [K07662]
  DW66_5130: N-acetylmuramoyl-L-alanine amidase [K01448; EC 3.5.1.28]
  DW66_2152: ErfK/YbiS/YcfS/YnhG protein [K19236]
  DW66_4610: protease Do [K04771; EC 3.4.21.107]
  DW66_0102: DSBA oxidoreductase [K03673; EC 1.8.4.15]
  DW66_4325: peptidyl-prolyl cis-trans isomerase A [K03767; EC 5.2.1.8]
  DW66_3193: RND efflux transporter, MFP subunit [K03585]
  DW66_4655: RND efflux transporter, MFP subunit [K03585]
  DW66_4713: RND efflux transporter, MFP subunit [K03585]
  DW66_3194: hydrophobe/amphiphile efflux-1 [K18138]
  DW66_4656: hydrophobe/amphiphile efflux-1 [K18138]
  DW66_4714: multidrug efflux protein [K18138]
  DW66_5157: type I secretion outer membrane protein TolC [K12340]
  DW66_1148: UDP-N-acetylglucosamine acyltransferase [K00677; EC 2.3.1.129]
  DW66_1482: UDP-N-acetylglucosamine acyltransferase [K00677; EC 2.3.1.129]
  DW66_3499: membrane protein [K14205; EC 2.3.2.3]
  DW66_4454: membrane protein [K14205; EC 2.3.2.3]

This pathway is Cationic antimicrobial peptide (CAMP) resistance - Pseudomonas putida DLL-E4.
KEGG pathway ppud01503
Class: Human Diseases > Drug resistance: antimicrobial

Cationic antimicrobial peptides (CAMPs) play an important role in host defense against microbial infection and are key components of the innate immune response. These are found among all classes of life ranging from prokaryotes to humans. In addition to the natural peptides, thousands of synthetic variants have been produced. CAMPs weaken the integrity of the bacterial inner and outer membranes and subsequently kill bacterial cells. On the other hand, bacteria have developed a number of mechanisms against CAMPs. These resistance mechanisms include decreased affinity to CAMPs by substitution of anionic cell surface constituents with cationic molecules; biosynthesis and crosslinking of cell envelope components; external trapping mechanisms that bind or neutralize the CAMPs by direct secretion of proteins, or the release of CAMPs binding molecules from the host cell surface; membrane efflux pumps; and production of peptidases.
